Vitamin B6 metabolism in Yersinia enterocolitica subsp. palearctica serotype O:9 / biotype 3 (strain 105.5R(r))
Subsystem of Path2Models BMID000000140565, a genome-scale metabolic model of Yersinia enterocolitica subsp. palearctica serotype O:9 / biotype 3 (strain 105.5R(r)). It holds 17 reactions and 8 genes.
The model assigns no subsystems; reactions are grouped by the KEGG pathway of their KEGG reaction, so a group may be only a fragment of its pathway. Arrows are two-way because the pipeline did not curate directions.

1. Pyridoxamine-5'-phosphate:oxygen oxidoreductase (deaminating), EC 1.4.3.5
   H2O + pyridoxamine 5'-phosphate(1-) + dioxygen ⇌ NH4(+) + pyridoxal 5'-phosphate + hydrogen peroxide  (intracellular)
   Genes: YE105_C2052
   KEGG R00277

2. Pyridoxamine:oxygen oxidoreductase (deaminating), EC 1.4.3.5
   H2O + dioxygen + pyridoxaminium(1+) ⇌ NH4(+) + hydrogen peroxide + pyridoxal  (intracellular)
   Genes: YE105_C2052
   KEGG R01710

3. ATP:pyridoxal 5'-phosphotransferase, EC 2.7.1.35
   H(+) + pyridoxal 5'-phosphate + ADP ⇌ ATP + pyridoxal  (intracellular)
   Genes: YE105_C2054
   KEGG R00174

4. Pyridoxine:oxygen oxidoreductase (deaminating), EC 1.1.3.12, 1.4.3.5
   dioxygen + pyridoxine ⇌ hydrogen peroxide + pyridoxal  (intracellular)
   Genes: YE105_C2052
   KEGG R01711

5. Pyridoxine:NADP+ 4-oxidoreductase, EC 1.1.1.65
   H(+) + pyridoxal + NADPH ⇌ pyridoxine + NADP(+)  (intracellular)
   Genes: YE105_C2052
   KEGG R01708

6. ATP:pyridoxine 5'-phosphotransferase, EC 2.7.1.-, 2.7.1.35
   H(+) + pyridoxine 5'-phosphate(2-) + ADP ⇌ ATP + pyridoxine  (intracellular)
   Genes: YE105_C2054
   KEGG R01909

7. pyridoxine-5'-phosphate phosphohydrolase, EC 3.1.3.74
   H2O + pyridoxine 5'-phosphate(2-) ⇌ pyridoxine + phosphate  (intracellular)
   Genes: YE105_C2054
   KEGG R01911

8. pyridoxal-5'-phosphate phosphohydrolase, EC 3.1.3.74
   pyridoxal + phosphate ⇌ pyridoxal 5'-phosphate + H2O  (intracellular)
   Genes: YE105_C2054
   KEGG R00173

9. Pyridoxine 5-phosphate:oxygen oxidoreductase, EC 1.4.3.5
   dioxygen + pyridoxine 5'-phosphate(2-) ⇌ pyridoxal 5'-phosphate + hydrogen peroxide  (intracellular)
   Genes: YE105_C2052
   KEGG R00278

10. ATP:pyridoxal 5'-phosphotransferase, EC 2.7.1.35
   H(+) + pyridoxamine 5'-phosphate(1-) + ADP ⇌ ATP + pyridoxaminium(1+)  (intracellular)
   Genes: YE105_C2054
   KEGG R02493

11. pyridoxamine-5'-phosphate phosphohydrolase, EC 3.1.3.74
   H2O + pyridoxamine 5'-phosphate(1-) ⇌ pyridoxaminium(1+) + phosphate  (intracellular)
   Genes: YE105_C2054
   KEGG R02494

12. pyridoxine 5'-phosphate synthase, EC 2.6.99.2
   H(+) + 2 H2O + pyridoxine 5'-phosphate(2-) + phosphate ⇌ 3-ammonio-2-oxopropyl phosphate(1-) + 1-deoxy-D-xylulose 5-phosphate(2-)  (intracellular)
   Genes: YE105_C3068
   KEGG R05838

13. O-Phospho-4-hydroxy-L-threonine phospho-lyase (adding water), EC 4.2.3.1
   H2O + 4-(phosphonooxy)-L-threonine ⇌ 4-hydroxy-L-threonine + phosphate  (intracellular)
   Genes: YE105_C0609
   KEGG R05086

14. NAD-dependent threonine 4-phosphate dehydrogenase, EC 1.1.1.262
   2 H(+) + NADH(2-) + (2S)-2-amino-3-oxo-4-(phosphonatooxy)butanoate ⇌ 4-(phosphonooxy)-L-threonine + NAD(+)  (intracellular)
   Genes: YE105_C0635
   KEGG R05681

15. 4-phospho-D-erythronate:NAD+ 2-oxidoreductase, EC 1.1.1.290
   H(+) + NADH(2-) + (R)-3-hydroxy-2-oxo-4-(phosphonatoooxy)butanoate ⇌ 4-O-phosphonato-D-erythronate(3-) + NAD(+)  (intracellular)
   Genes: YE105_C2799
   KEGG R04210

16. D-erythrose 4-phosphate:NAD+ oxidoreductase, EC 1.2.1.72
   H2O + D-erythrose 4-phosphate(2-) + NAD(+) ⇌ 2 H(+) + NADH(2-) + 4-O-phosphonato-D-erythronate(3-)  (intracellular)
   Genes: YE105_C3173
   KEGG R01825

17. O-Phospho-4-hydroxy-L-threonine:2-oxoglutarate aminotransferase, EC 2.6.1.52
   2-oxoglutarate + 4-(phosphonooxy)-L-threonine ⇌ (R)-3-hydroxy-2-oxo-4-(phosphonatoooxy)butanoate + L-glutamate  (intracellular)
   Genes: YE105_C2587
   KEGG R05085

Genes: YE105_C2052, YE105_C2054, YE105_C0609, YE105_C0635, YE105_C2587, YE105_C2799, YE105_C3173, YE105_C3068